Model Exported from COBRA Toolbox (emilpaulitz/PCM): Purine metabolism
Organism: an organism or community that the file does not name
32 reactions and 25 genes.

1. 1-(5'-phosphoribosyl)-5-amino-4-(N-succinocarboxamide)-imidazole AMP-lyase (R04559), EC 4.3.2.2
   (2S)-2-[5-amino-1-(5-O-phosphonato-beta-D-ribosyl)imidazole-4-carboxamido]succinate -> Fumarate + 5-amino-1-(5-phospho-D-ribosyl)imidazole-4-carboxamide  (chloroplast)
   Genes: ATN13_1G41600 or ATN13_4G25710

2. formate:N1-(5-phospho-beta-D-ribosyl)glycinamide ligase (ADP-forming) (R06974), EC 6.3.1.21
   Adenosine 5-triphosphate + Formate + 5-phosphoribosylglycineamide -> Adenosine 5-diphosphate + Orthophosphate + H+, proton + 5-phosphoribosyl-formylglycinamide  (chloroplast)
   Note: Evidence and GPR from Uniprot or BRENDA

3. ATP:AMP phosphotransferase (R00127), EC 2.7.4.3
   Adenosine 5-triphosphate + Adenosine 5-monophosphate <-> 2 Adenosine 5-diphosphate  (chloroplast)
   Genes: ATN13_5G35800

4. ATP:IDP phosphotransferase (R00722), EC 2.7.4.6
   Adenosine 5-triphosphate + H+, proton + IDP <-> Adenosine 5-diphosphate + ITP  (chloroplast)
   Genes: ATN13_5G62130

5. ATP:GMP phosphotransferase (R00332), EC 2.7.4.8
   Adenosine 5-triphosphate + GMP <-> Adenosine 5-diphosphate + Guanosine diphosphate + 2 H+, proton  (chloroplast)
   Genes: At3g06200
   Note: Imported from aragem model, gpr from Uniprot

6. 2'-deoxyadenosine 5'-diphosphate:oxidized-thioredoxin 2'-oxidoreductase (R02017), EC 1.17.4.1
   Adenosine 5-diphosphate + Thioredoxin -> H2O, water + dADP + Thioredoxin disulfide  (chloroplast)
   Note: Evidence and GPR from Uniprot or BRENDA

7. 5-phosphoribosylamine:diphosphate phospho-alpha-D-ribosyltransferase (glutamate-amidating) (R01072), EC 2.4.2.14
   Diphosphate, Pyrophosphate + Glutamate + 5-phospho-beta-D-ribosylaminium <-> H2O, water + Glutamine + 5-Phosphoribosyl 1-pyrophosphate  (chloroplast)
   Genes: ATN13_2G16730 or ATN13_4G42020 or ATN13_4G45990

8. IMP 1,2-hydrolase (decyclizing) (R01127), EC 3.5.4.10
   H2O, water + Inosine 5-Monophosphate <-> 5-Formamidoimidazole-4-carboxamide ribotide  (chloroplast)
   Genes: ATN13_2G34120

9. ATP pyrophosphohydrolase (R00087), EC 3.1.4.1, 3.6.1.8, 3.6.1.9
   H2O, water + Adenosine 5-triphosphate -> Diphosphate, Pyrophosphate + Adenosine 5-monophosphate + H+, proton  (chloroplast)

10. AMP:diphosphate phospho-D-ribosyltransferase (R00190), EC 2.4.2.7
   Diphosphate, Pyrophosphate + Adenosine 5-monophosphate <-> 5-Phosphoribosyl 1-pyrophosphate + Adenine  (chloroplast)
   Genes: At1g27450

11. adenosine 5'-monophosphate phosphohydrolase (R00183), EC 3.1.3.5
   H2O, water + Adenosine 5-monophosphate -> Orthophosphate + Adenosine  (chloroplast)
   Note: Evidence and GPR from Uniprot or BRENDA

12. ATP:adenosine 5'-phosphotransferase (R00185), EC 2.7.1.20
   Adenosine 5-triphosphate + Adenosine -> Adenosine 5-diphosphate + Adenosine 5-monophosphate + H+, proton  (chloroplast)
   Note: Evidence and GPR from Uniprot or BRENDA

13. AMP aminohydrolase (R00181), EC 3.5.4.17, 3.5.4.6
   H2O, water + Adenosine 5-monophosphate + H+, proton -> Ammonia + Inosine 5-Monophosphate  (chloroplast)
   Note: Evidence and GPR from Uniprot or BRENDA

14. IMP_L-Aspartate ligase (IMPAL_h), EC 6.3.4.4
   Guanosine triphosphate + Aspartate + Inosine 5-Monophosphate -> Orthophosphate + Guanosine diphosphate + 2 H+, proton + adenylo-succinate  (chloroplast)
   Genes: ATN13_3G53040

15. 1-(5-phospho-D-ribosyl)-5-amino-4-imidazolecarboxylate carboxy-lyase (R04209), EC 4.1.1.21
   H+, proton + 5-amino-1-(5-phosphonato-D-ribosyl)imidazolium-4-carboxylate <-> CO2, carbon dioxide + 5-Aminoimidazole ribonucleotide  (chloroplast)
   Genes: ATN13_2G36690

16. ATP:adenylylsulfate 3'-phosphotransferase (R00509), EC 2.7.1.25
   Adenosine 5-triphosphate + 3 H+, proton + Adenosine 5-phosphosulfate -> Adenosine 5-diphosphate + 3'-Phosphoadenylyl sulfate  (chloroplast)
   Genes: At2g14750 or At4g39940 or At5g67520
   Note: Imported from aragem model, gpr from Uniprot

17. ATP:dGDP phosphotransferase (R01857), EC 2.7.4.6
   Adenosine 5-triphosphate + H+, proton + dGDP -> Adenosine 5-diphosphate + dGTP  (chloroplast)
   Genes: At4g11010 or At4g23900 or At5g63310

18. D-Ribose 1,5-phosphomutase (R01057), EC 5.4.2.2
   alpha-D-Ribose 1-phosphate <-> 2 H+, proton + D-Ribose 5-phosphate  (chloroplast)
   Genes: At5g51820

19. 2'-deoxyguanosine 5'-diphosphate:oxidized-thioredoxin 2'-oxidoreductase (R02019), EC 1.17.4.1
   Guanosine diphosphate + 3 H+, proton + Thioredoxin -> H2O, water + dGDP + Thioredoxin disulfide  (chloroplast)
   Note: Evidence and GPR from Uniprot or BRENDA

20. GTP phosphohydrolase (R00335), EC 3.6.1.5, 3.6.5.1, 3.6.5.2, 3.6.5.3
   H2O, water + Guanosine triphosphate -> Orthophosphate + Guanosine diphosphate + H+, proton  (chloroplast)
   Note: Imported from aragem model, gpr from Uniprot

21. guanosine-3',5'-bis(diphosphate) 3'-diphosphohydrolase (R00336), EC 3.1.7.2
   H2O, water + Guanosine 3',5'-bis(diphosphate) <-> Diphosphate, Pyrophosphate + Guanosine diphosphate + H+, proton  (chloroplast)
   Note: Evidence and GPR from Uniprot or BRENDA

22. IMP:NAD+ oxidoreductase (R01130), EC 1.1.1.205
   H2O, water + NAD+ + H+, proton + Inosine 5-Monophosphate <-> NADH + Xanthosine 5'-phosphate  (chloroplast)
   Note: Evidence and GPR from Uniprot or BRENDA

23. xanthosine-5'-phosphate:L-glutamine amido-ligase (AMP-forming) (R01231), EC 6.3.5.2
   H2O, water + Adenosine 5-triphosphate + Glutamine + Xanthosine 5'-phosphate -> Diphosphate, Pyrophosphate + Adenosine 5-monophosphate + Glutamate + 2 H+, proton + GMP  (chloroplast)
   Note: Evidence and GPR from Uniprot or BRENDA

24. ATP:guanosine 5'-phosphotransferase (R01228), EC 2.7.1.73
   Adenosine 5-triphosphate + H+, proton + Guanosine -> Adenosine 5-diphosphate + GMP  (chloroplast)
   Note: Evidence and GPR from Uniprot or BRENDA

25. guanosine 5'-monophosphate phosphohydrolase (R01227), EC 3.1.3.5
   H2O, water + GMP -> Orthophosphate + 2 H+, proton + Guanosine  (chloroplast)
   Note: Evidence and GPR from Uniprot or BRENDA

26. xanthosine-5'-phosphate:ammonia ligase (AMP-forming) (R01230), EC 6.3.5.2
   Adenosine 5-triphosphate + Ammonia + Xanthosine 5'-phosphate -> Diphosphate, Pyrophosphate + Adenosine 5-monophosphate + 2 H+, proton + GMP  (chloroplast)
   Note: Evidence and GPR from Uniprot or BRENDA

27. ATP:GDP phosphotransferase (R00330), EC 2.7.4.6
   Adenosine 5-triphosphate + Guanosine diphosphate -> Adenosine 5-diphosphate + Guanosine triphosphate  (chloroplast)
   Genes: ATN13_5G62130

28. ATP:GTP 3'-diphosphotransferase (R00429), EC 2.7.6.5
   Adenosine 5-triphosphate + Guanosine triphosphate -> Adenosine 5-monophosphate + Guanosine 3'-diphosphate 5'-triphosphate  (chloroplast)
   Genes: At1g54130 or At3g14050 or At3g17470 or At4g02260
   Note: Imported from aragem model, gpr from Uniprot

29. ADP-ribose ribophosphohydrolase (R01054), EC 3.6.1.13, 3.6.1.21, 3.6.1.53
   H2O, water + ADP-ribose -> Adenosine 5-monophosphate + 4 H+, proton + D-Ribose 5-phosphate  (chloroplast)
   Genes: At2g42070 or At4g11980
   Note: Imported from aragem model, gpr from Uniprot

30. rxn01375 (R01885), EC 3.6.1.21
   H2O, water + ADP-ribose -> Adenosine 5-monophosphate + 2 H+, proton + alpha-D-Ribose 1-phosphate  (chloroplast)
   Genes: At4g11980
   Note: Imported from aragem model, gpr from Uniprot

31. N6-(1,2-dicarboxyethyl)AMP AMP-lyase (fumarate-forming) (R01083), EC 4.3.2.2
   adenylo-succinate -> Adenosine 5-monophosphate + Fumarate  (chloroplast)
   Genes: ATN13_1G41600 or ATN13_4G25710

32. ATP:dADP phosphotransferase (R01137), EC 2.7.4.6
   Adenosine 5-triphosphate + dADP -> Adenosine 5-diphosphate + dATP  (chloroplast)
   Genes: ATN13_5G62130